One subsystem of AGORA2 Escherichia coli H252, a genome-scale metabolic model of Escherichia coli H252, version 2.01: 3 reactions and 2 genes.

- CoA + 3-Oxoadipyl-CoA => Acetyl-CoA + Succinyl-CoA in the cytosol. 3-oxoadipyl-CoA thiolase (EC 2.3.1.174), no gene assigned.
- cis-1,2-dihydroxycyclohexa-3,5-diene-1-carboxylate + NAD+ => Catechol + CO2 + H+ + NADH in the cytosol. 1,2-dihydrodihydroxybenzoate dehydrogenase (EC 1.3.1.25), encoded by WP_000347625.1.
- Benzoylformate + H+ <=> Benzaldehyde + CO2 in the cytosol. benzoylformate carboxy-lyase, encoded by ERKG_RS18295.

Genes: WP_000347625.1, ERKG_RS18295

Subsystem: Benzoate degradation